# Microbial metabolism in diverse environments - Haemophilus influenzae Rd KW20 (serotype d)
KEGG pathway hin01120
Organism: Haemophilus influenzae Rd KW20 (serotype d) (Prokaryotes > Bacteria > other Gammaproteobacteria > Haemophilus)
Projected from a reference pathway through KEGG orthologs, so not all of it need apply to this organism.
Class: Pathway map

Pentose phosphate pathway, non-oxidative phase, fructose-6P => ribose-5P (module M00007, complete in this genome)
1. D-Fructose 6-phosphate + D-Glyceraldehyde 3-phosphate <=> D-Erythrose 4-phosphate + D-Xylulose 5-phosphate (R01067, EC 2.2.1.1). Catalysed by transketolase: HI_1023.
2. D-Erythrose 4-phosphate + D-Fructose 6-phosphate <=> Sedoheptulose 7-phosphate + D-Glyceraldehyde 3-phosphate. Sedoheptulose 7-phosphate + D-Glyceraldehyde 3-phosphate <=> D-Erythrose 4-phosphate + D-Fructose 6-phosphate (R08575, EC 2.2.1.2). Catalysed by transaldolase: HI_1125.
3. Sedoheptulose 7-phosphate + D-Glyceraldehyde 3-phosphate <=> D-Ribose 5-phosphate + D-Xylulose 5-phosphate (R01641, EC 2.2.1.1). Catalysed by transketolase: HI_1023.
4. D-Xylulose 5-phosphate <=> D-Ribulose 5-phosphate. D-Ribulose 5-phosphate <=> D-Xylulose 5-phosphate (R01529, EC 5.1.3.1). Catalysed by ribulose-phosphate 3-epimerase: HI_0566.
5. D-Ribulose 5-phosphate <=> D-Ribose 5-phosphate. D-Ribose 5-phosphate <=> D-Ribulose 5-phosphate (R01056, EC 5.3.1.6). Catalysed by ribose 5-phosphate isomerase A: HI_0464.

Phosphate acetyltransferase-acetate kinase pathway, acetyl-CoA => acetate (module M00579, complete in this genome)
1. Acetyl-CoA <=> Acetyl phosphate. Acetyl-CoA + Orthophosphate <=> CoA + Acetyl phosphate (R00230, EC 2.3.1.8). Catalysed by phosphate acetyltransferase: HI_1203.
2. Acetyl phosphate <=> Acetate. ATP + Acetate <=> ADP + Acetyl phosphate (R00315, EC 2.7.2.1). Catalysed by acetate kinase: HI_1204.

CAM (Crassulacean acid metabolism), dark (module M00168, complete in this genome)
1. Phosphoenolpyruvate + CO2 <=> Oxaloacetate. Orthophosphate + Oxaloacetate <=> H2O + Phosphoenolpyruvate + CO2 (R00345, EC 4.1.1.31). Catalysed by phosphoenolpyruvate carboxylase: HI_1636.
2. Oxaloacetate <=> (S)-Malate. (S)-Malate + NAD+ <=> Oxaloacetate + NADH + H+ (R00342, EC 1.1.1.37). Catalysed by malate dehydrogenase: HI_1210.

Pentose phosphate pathway (Pentose phosphate cycle) (module M00004, partly present)
1. beta-D-Glucose 6-phosphate <=> D-Glucono-1,5-lactone 6-phosphate. beta-D-Glucose 6-phosphate + NADP+ <=> D-Glucono-1,5-lactone 6-phosphate + NADPH + H+ (R02736, EC 1.1.1.363, 1.1.1.49). Catalysed by glucose-6-phosphate 1-dehydrogenase: HI_0558. Alternatively: beta-D-Glucose 6-phosphate + NAD+ <=> D-Glucono-1,5-lactone 6-phosphate + NADH + H+ (R10907, EC 1.1.1.363). Catalysed by glucose-6-phosphate 1-dehydrogenase: HI_0558.
2. D-Glucono-1,5-lactone 6-phosphate <=> 6-Phospho-D-gluconate. Reaction R02035. No gene is listed for this step.
3. 6-Phospho-D-gluconate <=> D-Ribulose 5-phosphate. 6-Phospho-D-gluconate + NADP+ <=> D-Ribulose 5-phosphate + CO2 + NADPH + H+ (R01528, EC 1.1.1.44). Catalysed by 6-phosphogluconate dehydrogenase: HI_0553. Alternatively: 6-Phospho-D-gluconate + NAD+ <=> D-Ribulose 5-phosphate + CO2 + NADH + H+ (R10221, EC 1.1.1.343). Catalysed by 6-phosphogluconate dehydrogenase: HI_0553.
4. D-Ribulose 5-phosphate <=> D-Xylulose 5-phosphate. Reaction R01529 (HI_0566), as in step 4 of module M00007.
5. From the product of step 3: D-Ribulose 5-phosphate <=> D-Ribose 5-phosphate. Reaction R01056 (HI_0464), as in step 5 of module M00007.
6. D-Ribose 5-phosphate + D-Xylulose 5-phosphate <=> Sedoheptulose 7-phosphate + D-Glyceraldehyde 3-phosphate. Reaction R01641 (HI_1023), as in step 3 of module M00007.
7. Sedoheptulose 7-phosphate + D-Glyceraldehyde 3-phosphate <=> D-Erythrose 4-phosphate + D-Fructose 6-phosphate. Reaction R08575 (HI_1125), as in step 2 of module M00007.
8. D-Erythrose 4-phosphate + D-Xylulose 5-phosphate <=> D-Fructose 6-phosphate + D-Glyceraldehyde 3-phosphate. Reaction R01067 (HI_1023), as in step 1 of module M00007.
9. D-Fructose 6-phosphate <=> alpha-D-Glucose 6-phosphate. alpha-D-Glucose 6-phosphate <=> D-Fructose 6-phosphate (R13199, EC 5.3.1.9). Catalysed by glucose-6-phosphate isomerase: HI_1576.
10. alpha-D-Glucose 6-phosphate <=> beta-D-Glucose 6-phosphate (R02739, EC 5.1.3.15, 5.3.1.9). Catalysed by glucose-6-phosphate 1-epimerase: HI_1317; glucose-6-phosphate isomerase: HI_1576.

Reductive pentose phosphate cycle (Calvin cycle) (module M00165, partly present)
1. CO2 + D-Ribulose 1,5-bisphosphate <=> 3-Phospho-D-glycerate. Reaction R00024. No gene is listed for this step.
2. 3-Phospho-D-glycerate <=> 3-Phospho-D-glyceroyl phosphate. ATP + 3-Phospho-D-glycerate <=> ADP + 3-Phospho-D-glyceroyl phosphate (R01512, EC 2.7.2.3). Catalysed by phosphoglycerate kinase: HI_0525.
3. 3-Phospho-D-glyceroyl phosphate <=> D-Glyceraldehyde 3-phosphate. D-Glyceraldehyde 3-phosphate + Orthophosphate + NAD+ <=> 3-Phospho-D-glyceroyl phosphate + NADH + H+ (R01061, EC 1.2.1.12). Catalysed by glyceraldehyde 3-phosphate dehydrogenase (phosphorylating): HI_0001.
4. D-Glyceraldehyde 3-phosphate <=> Glycerone phosphate (R01015, EC 5.3.1.1). Catalysed by triosephosphate isomerase (TIM): HI_0678.
5. D-Glyceraldehyde 3-phosphate + Glycerone phosphate <=> D-Fructose 1,6-bisphosphate. D-Fructose 1,6-bisphosphate <=> Glycerone phosphate + D-Glyceraldehyde 3-phosphate (R01068, EC 4.1.2.13). Catalysed by fructose-bisphosphate aldolase, class II: HI_0524.
6. D-Fructose 1,6-bisphosphate <=> D-Fructose 6-phosphate. D-Fructose 1,6-bisphosphate + H2O <=> D-Fructose 6-phosphate + Orthophosphate (R00762, EC 3.1.3.11). Catalysed by fructose-1,6-bisphosphatase II: HI_0667; fructose-1,6-bisphosphatase I: HI_1645.
7. D-Fructose 6-phosphate + D-Glyceraldehyde 3-phosphate <=> D-Erythrose 4-phosphate + D-Xylulose 5-phosphate. Reaction R01067 (HI_1023), as in step 1 of module M00007.
8. D-Erythrose 4-phosphate + Glycerone phosphate <=> Sedoheptulose 1,7-bisphosphate. Sedoheptulose 1,7-bisphosphate <=> Glycerone phosphate + D-Erythrose 4-phosphate (R01829, EC 4.1.2.13). Catalysed by fructose-bisphosphate aldolase, class II: HI_0524.
9. From the product of step 7: D-Erythrose 4-phosphate + D-Fructose 6-phosphate <=> Sedoheptulose 7-phosphate + D-Glyceraldehyde 3-phosphate. Reaction R08575 (HI_1125), as in step 2 of module M00007.
10. From the product of step 8: Sedoheptulose 1,7-bisphosphate <=> Sedoheptulose 7-phosphate. Reaction R01845. No gene is listed for this step.
11. Sedoheptulose 7-phosphate + D-Glyceraldehyde 3-phosphate <=> D-Ribose 5-phosphate + D-Xylulose 5-phosphate. Reaction R01641 (HI_1023), as in step 3 of module M00007.
12. D-Ribose 5-phosphate <=> D-Ribulose 5-phosphate. Reaction R01056 (HI_0464), as in step 5 of module M00007.
13. From the product of step 11: D-Xylulose 5-phosphate <=> D-Ribulose 5-phosphate. Reaction R01529 (HI_0566), as in step 4 of module M00007.
14. D-Ribulose 5-phosphate <=> D-Ribulose 1,5-bisphosphate. Reaction R01523. No gene is listed for this step.

Formaldehyde assimilation, serine pathway (module M00346, partly present)
1. Glycine <=> L-Serine. 5,10-Methylenetetrahydrofolate + Glycine + H2O <=> Tetrahydrofolate + L-Serine (R00945, EC 2.1.2.1). Catalysed by glycine hydroxymethyltransferase: HI_0889.
2. L-Serine <=> Hydroxypyruvate. Reaction R00588. No gene is listed for this step.
3. Hydroxypyruvate <=> D-Glycerate. D-Glycerate + NAD+ <=> Hydroxypyruvate + NADH + H+ (R01388, EC 1.1.1.29). Catalysed by glycerate dehydrogenase: HI_1556.
4. D-Glycerate <=> 2-Phospho-D-glycerate. D-Glycerate + ATP <=> 2-Phospho-D-glycerate + ADP (R08572, EC 2.7.1.165). Catalysed by glycerate 2-kinase: HI_0091.
5. 2-Phospho-D-glycerate <=> Phosphoenolpyruvate. 2-Phospho-D-glycerate <=> Phosphoenolpyruvate + H2O (R00658, EC 4.2.1.11). Catalysed by enolase 1/2/3: HI_0932.
6. Phosphoenolpyruvate <=> Oxaloacetate. Reaction R00345 (HI_1636), as in step 1 of module M00168.
7. Oxaloacetate <=> (S)-Malate. Reaction R00342 (HI_1210), as in step 2 of module M00168.
8. (S)-Malate <=> L-Malyl-CoA. Reaction R01256. No gene is listed for this step.
9. L-Malyl-CoA <=> Glyoxylate. Reaction R00473. No gene is listed for this step.
10. Glyoxylate <=> Glycine. Reaction R00588. No gene is listed for this step.

Semi-phosphorylative Entner-Doudoroff pathway, gluconate => glycerate-3P (module M00308, partly present)
1. D-Gluconic acid <=> 2-Dehydro-3-deoxy-D-gluconate. Reaction R01538. No gene is listed for this step.
2. 2-Dehydro-3-deoxy-D-gluconate <=> 2-Dehydro-3-deoxy-6-phospho-D-gluconate. ATP + 2-Dehydro-3-deoxy-D-gluconate <=> ADP + 2-Dehydro-3-deoxy-6-phospho-D-gluconate (R01541, EC 2.7.1.45). Catalysed by 2-dehydro-3-deoxygluconokinase: HI_0049.
3. 2-Dehydro-3-deoxy-6-phospho-D-gluconate <=> D-Glyceraldehyde 3-phosphate + Pyruvate (R05605, EC 4.1.2.14). Catalysed by 2-dehydro-3-deoxyphosphogluconate aldolase / (4S)-4-hydroxy-2-oxoglutarate aldolase: HI_0047.
4. D-Glyceraldehyde 3-phosphate <=> 3-Phospho-D-glyceroyl phosphate. Reaction R01061 (HI_0001), as in step 3 of module M00165.
5. 3-Phospho-D-glyceroyl phosphate <=> 3-Phospho-D-glycerate. Reaction R01512 (HI_0525), as in step 2 of module M00165.

Ascorbate degradation, ascorbate => D-xylulose-5P (module M00550, partly present)
1. Ascorbate <=> L-Ascorbate 6-phosphate. Reaction R07671. No gene is listed for this step.
2. L-Ascorbate 6-phosphate <=> 3-Dehydro-L-gulonate 6-phosphate. Reaction R07677. No gene is listed for this step.
3. 3-Dehydro-L-gulonate 6-phosphate <=> L-Xylulose 5-phosphate. 3-Dehydro-L-gulonate 6-phosphate + H+ <=> L-Xylulose 5-phosphate + CO2 (R07125, EC 4.1.1.85). Catalysed by 3-dehydro-L-gulonate-6-phosphate decarboxylase: HI_1024.
4. L-Xylulose 5-phosphate <=> L-Ribulose 5-phosphate. L-Ribulose 5-phosphate <=> L-Xylulose 5-phosphate (R03244, EC 5.1.3.22). Catalysed by L-ribulose-5-phosphate 3-epimerase: HI_1026.
5. L-Ribulose 5-phosphate <=> D-Xylulose 5-phosphate (R05850, EC 5.1.3.4). Catalysed by L-ribulose-5-phosphate 4-epimerase: HI_1025.

Further reactions
  Acetyl-CoA <=> Malonyl-CoA. ATP + Acetyl-CoA + HCO3- <=> ADP + Orthophosphate + Malonyl-CoA (R00742, EC 6.4.1.2). Catalysed by acetyl-CoA carboxylase, biotin carboxylase subunit: HI_0972; acetyl-CoA carboxylase carboxyl transferase subunit alpha: HI_0406; acetyl-CoA carboxylase carboxyl transferase subunit beta: HI_1260; acetyl-CoA carboxylase biotin carboxyl carrier protein: HI_0971.
  Succinate <=> Fumarate. Quinone + Succinate <=> Hydroquinone + Fumarate (R02164, EC 1.3.5.1). Catalysed by succinate dehydrogenase flavoprotein subunit: HI_0835; succinate dehydrogenase iron-sulfur subunit: HI_0834; succinate dehydrogenase subunit C: HI_0833; succinate dehydrogenase subunit D: HI_0832.
  Fumarate <=> (S)-Malate. (S)-Malate <=> Fumarate + H2O (R01082, EC 4.2.1.2). Catalysed by fumarate hydratase, class II: HI_1398.
  Acetoacetyl-CoA <=> Acetyl-CoA. 2 Acetyl-CoA <=> CoA + Acetoacetyl-CoA (R00238, EC 2.3.1.9). Catalysed by acetyl-CoA C-acetyltransferase: HI_0771.
  Succinate <=> Succinyl-CoA. ATP + Succinate + CoA <=> ADP + Orthophosphate + Succinyl-CoA (R00405, EC 6.2.1.5). Catalysed by succinyl-CoA synthetase alpha subunit: HI_1197; succinyl-CoA synthetase beta subunit: HI_1196.
  2-Oxoglutarate <=> L-Glutamate. L-Glutamate + NADP+ + H2O <=> 2-Oxoglutarate + Ammonia + NADPH + H+ (R00248, EC 1.4.1.4). Catalysed by glutamate dehydrogenase (NADP+): HI_0189.
  10-Formyltetrahydrofolate <=> 5,10-Methenyltetrahydrofolate. 5,10-Methenyltetrahydrofolate + H2O <=> 10-Formyltetrahydrofolate + H+ (R01655, EC 3.5.4.9). Catalysed by methylenetetrahydrofolate dehydrogenase (NADP+) / methenyltetrahydrofolate cyclohydrolase: HI_0609.
  5,10-Methenyltetrahydrofolate <=> 5,10-Methylenetetrahydrofolate. 5,10-Methylenetetrahydrofolate + NADP+ <=> 5,10-Methenyltetrahydrofolate + NADPH (R01220, EC 1.5.1.5). Catalysed by methylenetetrahydrofolate dehydrogenase (NADP+) / methenyltetrahydrofolate cyclohydrolase: HI_0609.
  5,10-Methylenetetrahydrofolate <=> 5-Methyltetrahydrofolate. 5-Methyltetrahydrofolate + NAD+ <=> 5,10-Methylenetetrahydrofolate + NADH + H+ (R07168, EC 1.5.1.54). Catalysed by methylenetetrahydrofolate reductase (NADH): HI_1444.
  (2R)-3-Sulfolactate <=> 3-Sulfopyruvate. (2R)-3-Sulfolactate + NAD+ <=> 3-Sulfopyruvate + NADH + H+ (R07136, EC 1.1.1.37). Catalysed by malate dehydrogenase: HI_1210.
  L-Aspartate <=> 4-Phospho-L-aspartate. ATP + L-Aspartate <=> ADP + 4-Phospho-L-aspartate (R00480, EC 2.7.2.4). Catalysed by bifunctional aspartokinase / homoserine dehydrogenase 1: HI_0089.
  4-Phospho-L-aspartate <=> L-Aspartate 4-semialdehyde. L-Aspartate 4-semialdehyde + Orthophosphate + NADP+ <=> 4-Phospho-L-aspartate + NADPH + H+ (R02291, EC 1.2.1.11). Catalysed by aspartate-semialdehyde dehydrogenase: HI_0646.
  L-Aspartate 4-semialdehyde <=> L-2,4-Diaminobutanoate. L-Glutamate + L-Aspartate 4-semialdehyde <=> 2-Oxoglutarate + L-2,4-Diaminobutanoate (R06977, EC 2.6.1.76). Catalysed by diaminobutyrate-2-oxoglutarate transaminase: HI_0949.
  D-Fructose 6-phosphate <=> D-Fructose 1,6-bisphosphate. ATP + D-Fructose 6-phosphate <=> ADP + D-Fructose 1,6-bisphosphate (R00756, EC 2.7.1.11). Catalysed by 6-phosphofructokinase 1: HI_0982.
  Oxaloacetate <=> Phosphoenolpyruvate. ATP + Oxaloacetate <=> ADP + Phosphoenolpyruvate + CO2 (R00341, EC 4.1.1.49). Catalysed by phosphoenolpyruvate carboxykinase (ATP): HI_0809.
  (S)-Malate <=> Pyruvate + CO2. (S)-Malate + NADP+ <=> Pyruvate + CO2 + NADPH + H+ (R00216, EC 1.1.1.40). Catalysed by malate dehydrogenase (oxaloacetate-decarboxylating)(NADP+): HI_1245.
  Nitrite <=> Nitrate. Nitrite + Acceptor + H2O <=> Nitrate + Reduced acceptor (R00798, EC 1.7.99.-). Catalysed by nitrate reductase (cytochrome), electron transfer subunit: HI_0347.
  Nitrite <=> Ammonia. Ammonia + 2 H2O + 6 Ferricytochrome c <=> Nitrite + 6 Ferrocytochrome c + 6 H+ (R05712, EC 1.7.2.2). Catalysed by nitrite reductase (cytochrome c-552): HI_1069.
  Glycolate <=> Glyoxylate. Glycolate + NAD+ <=> Glyoxylate + NADH + H+ (R00717, EC 1.1.1.29). Catalysed by glycerate dehydrogenase: HI_1556.
  Pyruvate <=> Phosphoenolpyruvate. ATP + Pyruvate <=> ADP + Phosphoenolpyruvate (R00200, EC 2.7.1.40). Catalysed by pyruvate kinase: HI_1573.
  Pyruvate <=> Acetyl-CoA. Pyruvate + CoA + NAD+ <=> Acetyl-CoA + CO2 + NADH + H+ (R00209, EC 1.2.1.104). Catalysed by pyruvate dehydrogenase E1 component: HI_1233; dihydrolipoyl dehydrogenase: HI_1231; pyruvate dehydrogenase E2 component (dihydrolipoyllysine-residue acetyltransferase): HI_1232.
  Pyruvate <=> Acetyl-CoA. Acetyl-CoA + Formate <=> CoA + Pyruvate (R00212, EC 2.3.1.54). Catalysed by formate C-acetyltransferase: HI_0180.
  2-Oxoglutarate <=> Succinyl-CoA. 2-Oxoglutarate + CoA + NAD+ <=> Succinyl-CoA + CO2 + NADH + H+ (R08549, EC 1.2.1.105). Catalysed by 2-oxoglutarate dehydrogenase E1 component: HI_1662; dihydrolipoyl dehydrogenase: HI_1231; 2-oxoglutarate dehydrogenase E2 component (dihydrolipoamide succinyltransferase): HI_1661.
  L-Glutamate <=> L-Glutamyl-tRNA(Glu). tRNA(Glu) + L-Glutamate + ATP <=> L-Glutamyl-tRNA(Glu) + Diphosphate + AMP (R05578, EC 6.1.1.17). Catalysed by glutamyl-tRNA synthetase: HI_0274.
  3-Phospho-D-glycerate <=> 3-Phosphonooxypyruvate. 3-Phospho-D-glycerate + NAD+ <=> 3-Phosphonooxypyruvate + NADH + H+ (R01513, EC 1.1.1.95). Catalysed by D-3-phosphoglycerate dehydrogenase / 2-oxoglutarate reductase: HI_0465.
  Glycerone phosphate <=> Methylglyoxal. Glycerone phosphate <=> Methylglyoxal + Orthophosphate (R01016, EC 4.2.3.3). Catalysed by methylglyoxal synthase: HI_1234.
  D-Ribose 5-phosphate <=> 5-Phospho-alpha-D-ribose 1-diphosphate. ATP + D-Ribose 5-phosphate <=> AMP + 5-Phospho-alpha-D-ribose 1-diphosphate (R01049, EC 2.7.6.1). Catalysed by ribose-phosphate pyrophosphokinase: HI_1609.
  L-Serine <=> O-Acetyl-L-serine. L-Serine + Acetyl-CoA <=> O-Acetyl-L-serine + CoA (R00586, EC 2.3.1.30). Catalysed by serine O-acetyltransferase: HI_0606.
  Hydrogen sulfide + O-Acetyl-L-serine <=> Acetate + L-Cysteine. O-Acetyl-L-serine + Hydrogen sulfide <=> L-Cysteine + Acetate (R00897, EC 2.5.1.47). Catalysed by cysteine synthase: HI_1103.
  L-Serine <=> 5,10-Methylenetetrahydromethanopterin. L-Serine + 5,6,7,8-Tetrahydromethanopterin <=> 5,10-Methylenetetrahydromethanopterin + Glycine + H2O (R09099, EC 2.1.2.1). Catalysed by glycine hydroxymethyltransferase: HI_0889.
  2-Phospho-D-glycerate <=> 3-Phospho-D-glycerate (R01518, EC 5.4.2.11). Catalysed by 2,3-bisphosphoglycerate-dependent phosphoglycerate mutase: HI_0757.
  alpha-D-Glucose 6-phosphate <=> beta-D-Fructose 6-phosphate (R02740, EC 5.3.1.9). Catalysed by glucose-6-phosphate isomerase: HI_1576.
  Formate <=> CO2. Formate + NAD+ <=> H+ + CO2 + NADH (R00519, EC 1.17.1.9). Catalysed by formate dehydrogenase iron-sulfur subunit: HI_0007; formate dehydrogenase subunit gamma: HI_0008.
  S-(Hydroxymethyl)glutathione <=> S-Formylglutathione. S-(Hydroxymethyl)glutathione + NAD+ <=> S-Formylglutathione + NADH + H+ (R06983, EC 1.1.1.284). Catalysed by S-(hydroxymethyl)glutathione dehydrogenase / alcohol dehydrogenase: HI_0185.
  S-Formylglutathione <=> Formate. S-Formylglutathione + H2O <=> Formate + Glutathione (R00527, EC 3.1.2.12). Catalysed by S-formylglutathione hydrolase: HI_0184.
  L-Aspartate 4-semialdehyde <=> (2S,4S)-4-Hydroxy-2,3,4,5-tetrahydrodipicolinate. L-Aspartate 4-semialdehyde + Pyruvate <=> (2S,4S)-4-Hydroxy-2,3,4,5-tetrahydrodipicolinate + H2O (R10147, EC 4.3.3.7). Catalysed by 4-hydroxy-tetrahydrodipicolinate synthase: HI_0255.
  L-2,4-Diaminobutanoate <=> 1,3-Diaminopropane. L-2,4-Diaminobutanoate <=> 1,3-Diaminopropane + CO2 (R07650, EC 4.1.1.86). Catalysed by L-2,4-diaminobutyrate decarboxylase: HI_0946.1.
  Urea <=> HCO3- + Ammonia. Urea + 2 H2O <=> HCO3- + 2 Ammonia (R13420, EC 3.5.1.5). Catalysed by urease subunit alpha: HI_0539; urease subunit beta: HI_0540; urease subunit gamma: HI_0541.
  Ammonia <=> L-Glutamine. ATP + L-Glutamate + Ammonia <=> ADP + Orthophosphate + L-Glutamine (R00253, EC 6.3.1.2). Catalysed by glutamine synthetase: HI_0865.
  Dimethyl sulfide <=> Dimethyl sulfoxide. Dimethyl sulfide + Menaquinone + H2O <=> Dimethyl sulfoxide + Menaquinol (R09501, EC 1.8.5.3). Catalysed by anaerobic dimethyl sulfoxide reductase subunit A: HI_1047; anaerobic dimethyl sulfoxide reductase subunit B: HI_1046; anaerobic dimethyl sulfoxide reductase subunit C: HI_1045.
  3'-Phosphoadenylyl sulfate <=> Adenylyl sulfate. 3'-Phosphoadenylyl sulfate + H2O <=> Adenylyl sulfate + Orthophosphate (R00508, EC 3.1.3.7). Catalysed by 3'(2'), 5'-bisphosphate nucleotidase: HI_0559.
  O-Succinyl-L-homoserine + Hydrogen sulfide <=> L-Homocysteine + Succinate (R01288, EC 2.5.1.48). Catalysed by cystathionine gamma-synthase: HI_0086.
  Thiosulfate <=> Sulfite. Thiosulfate + Cyanide ion <=> Sulfite + Thiocyanate (R01931, EC 2.8.1.1). Catalysed by thiosulfate sulfurtransferase: HI_0679.
  Carbamoyl phosphate <=> Ammonia + CO2. ATP + Ammonia + HCO3- <=> ADP + Carbamoyl phosphate + H2O (R00150, EC 2.7.2.2). Catalysed by carbamate kinase: HI_0595.
  D-Glucose 1-phosphate <=> UDP-glucose. UTP + D-Glucose 1-phosphate <=> Diphosphate + UDP-glucose (R00289, EC 2.7.7.9). Catalysed by UTP--glucose-1-phosphate uridylyltransferase: HI_0812.
  O-Phospho-L-serine <=> L-Serine. O-Phospho-L-serine + H2O <=> L-Serine + Orthophosphate (R00582, EC 3.1.3.3). Catalysed by phosphoserine phosphatase: HI_1033.
  (R)-Lactate <=> Pyruvate. (R)-Lactate + NAD+ <=> Pyruvate + NADH + H+ (R00704, EC 1.1.1.28). Catalysed by D-lactate dehydrogenase (quinone): HI_1649; D-lactate dehydrogenase: HI_0085.
  Ethanol <=> Acetaldehyde. Ethanol + NAD+ <=> Acetaldehyde + NADH + H+ (R00754, EC 1.1.1.1). Catalysed by S-(hydroxymethyl)glutathione dehydrogenase / alcohol dehydrogenase: HI_0185.
  D-Fructose 1-phosphate <=> Glycerone phosphate. D-Fructose 1-phosphate <=> Glycerone phosphate + D-Glyceraldehyde (R02568, EC 4.1.2.13). Catalysed by fructose-bisphosphate aldolase, class II: HI_0524.
  alpha-D-Glucose <=> beta-D-Glucose (R01602, EC 5.1.3.3). Catalysed by aldose 1-epimerase: HI_0818.
  Pyridoxamine <=> Pyridoxal. Pyridoxamine + H2O + Oxygen <=> Pyridoxal + Ammonia + Hydrogen peroxide (R01710, EC 1.4.3.5). Catalysed by pyridoxamine 5'-phosphate oxidase: HI_0863.
  Pyridoxine <=> Pyridoxal. Pyridoxine + Oxygen <=> Pyridoxal + Hydrogen peroxide (R01711, EC 1.4.3.5). Catalysed by pyridoxamine 5'-phosphate oxidase: HI_0863.
  L-Homoserine <=> O-Phospho-L-homoserine. ATP + L-Homoserine <=> ADP + O-Phospho-L-homoserine (R01771, EC 2.7.1.39). Catalysed by homoserine kinase: HI_0088.
  O-Phospho-L-homoserine <=> L-Threonine. O-Phospho-L-homoserine + H2O <=> L-Threonine + Orthophosphate (R01466, EC 4.2.3.1). Catalysed by threonine synthase: HI_0087.
  L-Homoserine <=> L-Aspartate 4-semialdehyde. L-Homoserine + NAD+ <=> L-Aspartate 4-semialdehyde + NADH + H+ (R01773, EC 1.1.1.3). Catalysed by bifunctional aspartokinase / homoserine dehydrogenase 1: HI_0089.
  L-Homoserine <=> L-Aspartate 4-semialdehyde. L-Homoserine + NADP+ <=> L-Aspartate 4-semialdehyde + NADPH + H+ (R01775, EC 1.1.1.3). Catalysed by bifunctional aspartokinase / homoserine dehydrogenase 1: HI_0089.
  L-Homoserine <=> O-Succinyl-L-homoserine. Succinyl-CoA + L-Homoserine <=> CoA + O-Succinyl-L-homoserine (R01777, EC 2.3.1.46). Catalysed by homoserine O-acetyltransferase/O-succinyltransferase: HI_1263.
  Trimethylamine N-oxide <=> Trimethylamine. Trimethylamine + 2 Ferricytochrome c + H2O <=> Trimethylamine N-oxide + 2 Ferrocytochrome c + 2 H+ (R02560, EC 1.7.2.3). Catalysed by trimethylamine-N-oxide reductase (cytochrome c): HI_0643.
  N-Succinyl-LL-2,6-diaminoheptanedioate <=> LL-2,6-Diaminoheptanedioate. N-Succinyl-LL-2,6-diaminoheptanedioate + H2O <=> Succinate + LL-2,6-Diaminoheptanedioate (R02734, EC 3.5.1.18). Catalysed by succinyl-diaminopimelate desuccinylase: HI_0102.
  LL-2,6-Diaminoheptanedioate <=> meso-2,6-Diaminoheptanedioate (R02735, EC 5.1.1.7). Catalysed by diaminopimelate epimerase: HI_0750.
  meso-2,6-Diaminoheptanedioate <=> L-Lysine. meso-2,6-Diaminoheptanedioate <=> L-Lysine + CO2 (R00451, EC 4.1.1.20). Catalysed by diaminopimelate decarboxylase: HI_0727.
  L-Fucose <=> L-Fuculose (R03163, EC 5.3.1.25, 5.3.1.3). Catalysed by L-fucose/D-arabinose isomerase: HI_0614.
  L-Fuculose <=> L-Fuculose 1-phosphate. ATP + L-Fuculose <=> ADP + L-Fuculose 1-phosphate (R03241, EC 2.7.1.51). Catalysed by L-fuculokinase: HI_0613.
  L-Fuculose 1-phosphate <=> (S)-Lactaldehyde + Glycerone phosphate. L-Fuculose 1-phosphate <=> Glycerone phosphate + (S)-Lactaldehyde (R02262, EC 4.1.2.17). Catalysed by L-fuculose-phosphate aldolase: HI_0611.
  D-Fructose <=> D-Fructose 1-phosphate. Protein N(pi)-phospho-L-histidine + D-Fructose <=> Protein histidine + D-Fructose 1-phosphate (R03232, EC 2.7.1.202). Catalysed by fructose PTS system EIIBC or EIIC component: HI_0446.
  O-Phospho-L-serine <=> 3-Phosphonooxypyruvate. O-Phospho-L-serine + 2-Oxoglutarate <=> 3-Phosphonooxypyruvate + L-Glutamate (R04173, EC 2.6.1.52). Catalysed by phosphoserine aminotransferase: HI_1167.
  2,3,4,5-Tetrahydrodipicolinate <=> (2S,4S)-4-Hydroxy-2,3,4,5-tetrahydrodipicolinate. 2,3,4,5-Tetrahydrodipicolinate + NAD+ + H2O <=> (2S,4S)-4-Hydroxy-2,3,4,5-tetrahydrodipicolinate + NADH + H+ (R04198, EC 1.17.1.8). Catalysed by 4-hydroxy-tetrahydrodipicolinate reductase: HI_1308.
  2,3,4,5-Tetrahydrodipicolinate <=> (2S,4S)-4-Hydroxy-2,3,4,5-tetrahydrodipicolinate. 2,3,4,5-Tetrahydrodipicolinate + NADP+ + H2O <=> (2S,4S)-4-Hydroxy-2,3,4,5-tetrahydrodipicolinate + NADPH + H+ (R04199, EC 1.17.1.8). Catalysed by 4-hydroxy-tetrahydrodipicolinate reductase: HI_1308.
  2,3,4,5-Tetrahydrodipicolinate <=> N-Succinyl-2-L-amino-6-oxoheptanedioate. Succinyl-CoA + 2,3,4,5-Tetrahydrodipicolinate + H2O <=> CoA + N-Succinyl-2-L-amino-6-oxoheptanedioate (R04365, EC 2.3.1.117). Catalysed by 2,3,4,5-tetrahydropyridine-2,6-dicarboxylate N-succinyltransferase: HI_1634.
  trans-3-Chloro-2-propene-1-ol <=> trans-3-Chloroallyl aldehyde. trans-3-Chloro-2-propene-1-ol + NAD+ <=> trans-3-Chloroallyl aldehyde + NADH + H+ (R05233, EC 1.1.1.1). Catalysed by S-(hydroxymethyl)glutathione dehydrogenase / alcohol dehydrogenase: HI_0185.
  cis-3-Chloro-2-propene-1-ol <=> cis-3-Chloroallyl aldehyde. cis-3-Chloro-2-propene-1-ol + NAD+ <=> cis-3-Chloroallyl aldehyde + NADH + H+ (R05234, EC 1.1.1.1). Catalysed by S-(hydroxymethyl)glutathione dehydrogenase / alcohol dehydrogenase: HI_0185.
  D-Mannonate <=> 2-Dehydro-3-deoxy-D-gluconate. D-Mannonate <=> 2-Dehydro-3-deoxy-D-gluconate + H2O (R05606, EC 4.2.1.8). Catalysed by mannonate dehydratase: HI_0055.
  1-Hydroxymethylnaphthalene <=> 1-Naphthaldehyde. 1-Hydroxymethylnaphthalene + NAD+ <=> 1-Naphthaldehyde + NADH + H+ (R06917, EC 1.1.1.1). Catalysed by S-(hydroxymethyl)glutathione dehydrogenase / alcohol dehydrogenase: HI_0185.
  (2-Naphthyl)methanol <=> 2-Naphthaldehyde. (2-Naphthyl)methanol + NAD+ <=> 2-Naphthaldehyde + NADH + H+ (R06927, EC 1.1.1.1). Catalysed by S-(hydroxymethyl)glutathione dehydrogenase / alcohol dehydrogenase: HI_0185.
  3-Hydroxy-5-oxohexanoate <=> 3-Hydroxy-5-oxohexanoyl-CoA. 3-Hydroxy-5-oxohexanoate + Acetyl-CoA <=> 3-Hydroxy-5-oxohexanoyl-CoA + Acetate (R07832, EC 2.8.3.8). Catalysed by acetate CoA/acetoacetate CoA-transferase alpha subunit: HI_0774; acetate CoA/acetoacetate CoA-transferase beta subunit: HI_0773.

Other genes on the map
  HI_0612: fucose operon protein (fucU) [K02431; EC 5.1.3.29]
  HI_0372: ferredoxin (fdx-1) [K04755]
  HI_0644: cytochrome C-type protein (yecK) [K07821]

Modules complete in this genome
  Pentose phosphate pathway, non-oxidative phase, fructose-6P => ribose-5P (M00007)
  Phosphate acetyltransferase-acetate kinase pathway, acetyl-CoA => acetate (M00579)
  CAM (Crassulacean acid metabolism), dark (M00168)
